Folate Metabolism in an organism or community that the file does not name
Subsystem of SRR9206305.asm1 (Gibbons-Lab/2021_microbiome_course_data), a genome-scale metabolic model of an organism or community that the file does not name. It holds 18 reactions and 19 genes.
The model file names no subsystems; reactions are grouped by the subsystem or pathway that their identifiers have in BiGG, VMH, KEGG or MetaCyc, so a group may be only a fragment of its pathway.

1. Alkaline phosphatase  Dihydroneopterin, EC 3.1.3.1
   2-Amino-4-hydroxy-6-(erythro-1,2,3-trihydroxypropyl)dihydropteridine triphosphate + 3 H2O => Dihydroneopterin + 2 H+ + 3 Phosphate  (cytosol)
   Genes: k141_130_35

2. Folate reductase, EC 1.5.1.3
   Folate + NADPH + H+ => 7,8-Dihydrofolate + NADP+  (cytosol)
   Genes: k141_119_16

3. Formimidoyltransferase cyclodeaminase reversible, EC 4.3.1.4
   5-Formiminotetrahydrofolate + 2 H+ => 5,10-Methenyltetrahydrofolate + Ammonium  (cytosol)
   Genes: k141_82_19

4. Methenyltetrahydrofolate cyclohydrolase, EC 1.5.1.15, 3.5.4.9
   H2O + 5,10-Methenyltetrahydrofolate <=> 10-Formyltetrahydrofolate + H+  (cytosol)
   Genes: k141_162_6 or k141_41_2 or k141_82_17

5. Formyltetrahydrofolate deformylase, EC 3.5.1.10
   10-Formyltetrahydrofolate + H2O => Formate + H+ + 5,6,7,8-Tetrahydrofolate  (cytosol)
   Genes: k141_251_33

6. Formate-tetrahydrofolate ligase, EC 6.3.4.3
   ATP + Formate + 5,6,7,8-Tetrahydrofolate => 10-Formyltetrahydrofolate + ADP + Phosphate  (cytosol)
   Genes: k141_162_6 or k141_41_2

7. Glycine Cleavage System, EC 1.4.4.2, 1.8.1.4, 2.1.2.10
   Glycine + NAD+ + 5,6,7,8-Tetrahydrofolate => CO2 + 5,10-Methylenetetrahydrofolate + NADH + Ammonium  (cytosol)
   Genes: k141_263_26 or (k141_102_17 and k141_221_15 and k141_23_15 and k141_263_26)

8. Methylenetetrahydrofolate dehydrogenase (NADP), EC 1.5.1.5
   5,10-Methylenetetrahydrofolate + NADP+ <=> 5,10-Methenyltetrahydrofolate + NADPH  (cytosol)
   Genes: k141_162_6 or k141_41_2

9. Methenyltetrahydrofolate cyclohydrolase, EC 1.5.1.15, 3.5.4.9
   H2O + 5,10-Methenyltetrahydrofolate => 10-Formyltetrahydrofolate + H+  (cytosol)
   Genes: k141_41_2

10. Tetrahydrofolate aminomethyltransferase, EC 2.1.2.10
   H2O + 5,10-Methenyltetrahydrofolate => 5-Formyltetrahydrofolate + H+  (cytosol)
   Genes: k141_162_5

11. Aminomethyltransferase, EC 2.1.2.10
   5-Formyltetrahydrofolate + H+ => H2O + 5,10-Methenyltetrahydrofolate  (cytosol)
   Genes: k141_23_15

12. 5 formethyltetrahydrofolate cyclo ligase, EC 6.3.3.2
   5-Formyltetrahydrofolate + ATP => ADP + 5,10-Methenyltetrahydrofolate + Phosphate  (cytosol)
   Genes: k141_255_90

13. 5-Formyltetrahydrofolate, EC 2.1.2.5
   5-Formyltetrahydrofolate + L-Glutamate => N-Formyl-L-glutamate + 5,6,7,8-Tetrahydrofolate  (cytosol)
   Genes: k141_82_19

14. Methylenetetrahydrofolate dehydrogenase  NAD, EC 1.5.1.15
   5,10-Methylenetetrahydrofolate + NAD+ => 5,10-Methenyltetrahydrofolate + NADH  (cytosol)
   Genes: k141_234_29 or k141_41_2

15. 5,10-methylenetetrahydrofolate reductase (NADH), EC 1.5.1.20
   2 H+ + 5,10-Methylenetetrahydrofolate + NADH => 5-Methyltetrahydrofolate + NAD+  (cytosol)
   Genes: k141_248_19

16. 5 10 methylenetetrahydrofolatereductase  NADPH, EC 1.5.1.20
   2 H+ + 5,10-Methylenetetrahydrofolate + NADPH => 5-Methyltetrahydrofolate + NADP+  (cytosol)
   Genes: k141_248_19 or k141_40_83

17. 2-amino-4-hydroxy-6-hydroxymethyldihydropteridine diphosphokinase
   2 Amino 4 hydroxy 6 hydroxymethyl 7 8 dihydropteridine + ATP => 2 Amino 4 hydroxy 6 hydroxymethyl 7 8 dihydropteridine diphosphate + AMP + H+  (cytosol)
   Genes: k141_130_77 or k141_154_6 or k141_17_94

18. Dihydropteroate synthase, EC 2.5.1.15
   2 Amino 4 hydroxy 6 hydroxymethyl 7 8 dihydropteridine diphosphate + 4-Aminobenzoate => Dihydropteroate + Diphosphate  (cytosol)
   Genes: k141_130_77

Genes: k141_130_35, k141_130_77, k141_119_16, k141_23_15, k141_82_19, k141_255_90, k141_251_33, k141_162_6, k141_41_2, k141_263_26, k141_102_17, k141_221_15, k141_154_6, k141_17_94, k141_82_17, k141_234_29, k141_248_19, k141_40_83, k141_162_5